Cardiolipin Biosynthesis CL(i-13:0/i-15:0/a-17:0/i-12:0)[rac] (SMP0434245)

Organism: Homo sapiens
Category: Metabolite Pathway / Metabolic

Description:
Cardiolipin (CL) is an important component of the inner mitochondrial membrane where it constitutes about 20% of the total lipid composition. It is essential for the optimal function of numerous enzymes that are involved in mitochondrial energy metabolism (Wikipedia). Cardiolipin biosynthesis occurs mainly in the mitochondria, but there also exists an alternative synthesis route for CDP-diacylglycerol that takes place in the endoplasmic reticulum. This second route may supplement this pathway. All membrane-localized enzymes are coloured dark green in the image. First, dihydroxyacetone phosphate (or glycerone phosphate) from glycolysis is used by the cytosolic enzyme glycerol-3-phosphate dehydrogenase [NAD(+)] to synthesize sn-glycerol 3-phosphate. Second, the mitochondrial outer membrane enzyme glycerol-3-phosphate acyltransferase esterifies an acyl-group to the sn-1 position of sn-glycerol 3-phosphate to form 1-acyl-sn-glycerol 3-phosphate (lysophosphatidic acid or LPA). Third, the enzyme 1-acyl-sn-glycerol-3-phosphate acyltransferase converts LPA into phosphatidic acid (PA or 1,2-diacyl-sn-glycerol 3-phosphate) by esterifying an acyl-group to the sn-2 position of the glycerol backbone. PA is then transferred to the inner mitochondrial membrane to continue cardiolipin synthesis. Fourth, magnesium-dependent phosphatidate cytidylyltransferase catalyzes the conversion of PA into CDP-diacylglycerol. Fifth, CDP-diacylglycerol--glycerol-3-phosphate 3-phosphatidyltransferase synthesizes phosphatidylglycerophosphate (PGP). Sixth, phosphatidylglycerophosphatase and protein-tyrosine phosphatase dephosphorylates PGP to form phosphatidylglycerol (PG). Last, cardiolipin synthase catalyzes the synthesis of cardiolipin by transferring a phosphatidyl group from a second CDP-diacylglycerol to PG. It requires a divalent metal cation cofactor.

Proteins:
Glycerol-3-phosphate dehydrogenase [NAD(+)], cytoplasmic (GPD1, P21695); 1-Acyl-sn-glycerol-3-phosphate acyltransferase epsilon (AGPAT5, Q9NUQ2); Phosphatidate cytidylyltransferase 2 (CDS2, O95674); CDP-diacylglycerol--glycerol-3-phosphate 3-phosphatidyltransferase, mitochondrial (PGS1, Q32NB8); Phosphatidylglycerophosphatase and protein-tyrosine phosphatase 1 (PTPMT1, Q8WUK0); Cardiolipin synthase (CRLS1, Q9UJA2); Glycerol-3-phosphate acyltransferase

Genes in the diagram:
GPAM

Metabolites:
CDP-DG(a-17:0/i-12:0); CDP-DG(i-13:0/i-15:0); Coenzyme A; Cytidine monophosphate; Cytidine triphosphate; Dihydroxyacetone phosphate; Glycerol 3-phosphate; Hydrogen Ion; Isopentadecanoyl-CoA; Isotridecanoyl-CoA; LysoPA(i-13:0/0:0); NAD; NADH; PA(i-13:0/i-15:0); PG(16:0/16:0); PGP(i-13:0/i-15:0); Phosphate; Pyrophosphate; Water

Reactions among these elements:
1. Dihydroxyacetone phosphate + NADH => Glycerol 3-phosphate + NAD; catalyst: Glycerol-3-phosphate dehydrogenase [NAD(+)], cytoplasmic (GPD1)
2. Isotridecanoyl-CoA + Glycerol 3-phosphate => Coenzyme A + LysoPA(i-13:0/0:0); catalyst: Glycerol-3-phosphate acyltransferase (GPAM)
3. LysoPA(i-13:0/0:0) + Isopentadecanoyl-CoA => PA(i-13:0/i-15:0) + Coenzyme A; catalyst: 1-Acyl-sn-glycerol-3-phosphate acyltransferase epsilon (AGPAT5)
4. Cytidine triphosphate + PA(i-13:0/i-15:0) => Pyrophosphate + CDP-DG(i-13:0/i-15:0); catalyst: Phosphatidate cytidylyltransferase 2 (CDS2)
5. CDP-DG(i-13:0/i-15:0) + Glycerol 3-phosphate => PGP(i-13:0/i-15:0) + Cytidine monophosphate; catalyst: CDP-diacylglycerol--glycerol-3-phosphate 3-phosphatidyltransferase, mitochondrial (PGS1)

References:
PMID 16678169, PMID 21173190, PMID 22409430, PMID 16460752, PMID 24549054, PMID 7772607, PMID 14702039, PMID 17974005